One subsystem of AGORA2 Klebsiella pneumoniae UHKPC27, a genome-scale metabolic model of Klebsiella pneumoniae UHKPC27, version 2.01: 18 reactions and 9 genes.
Reactions are grouped by the subsystem they have in other AGORA2 strains.

reaction | equation | compartment | EC | gene rule | PMID
Hydrolysis of L-alanyl-L-aspartate | L-alanyl-L-aspartate + Water <-> L-alanine + L-aspartate | cytoplasm | 3.4.11.23 | HK58_RS09435 or HK58_RS00765 or WP_002904806.1 or HK58_RS13920 or HK58_RS24425 or HK58_RS11110 or HK58_RS10930 or WP_002913953.1 or HK58_RS08870 or HK58_RS10930 | -
Hydrolysis of L-alanyl-L-glutamine | L-alanyl-L-glutamine + Water <-> L-alanine + L-glutamine | cytoplasm | 3.4.11.23 | HK58_RS00765 or WP_002904806.1 or HK58_RS09435 or HK58_RS13920 or HK58_RS24425 or HK58_RS11110 or HK58_RS10930 or HK58_RS08870 or WP_002913953.1 or HK58_RS10930 | -
Hydrolysis of L-alanyl-L-glutamate | L-alanyl-L-glutamate + Water <-> L-alanine + L-glutamate | cytoplasm | 3.4.11.23 | HK58_RS09435 or WP_002904806.1 or HK58_RS00765 or HK58_RS13920 or HK58_RS24425 or HK58_RS11110 or HK58_RS10930 or HK58_RS08870 or WP_002913953.1 or HK58_RS10930 | -
Hydrolysis of L-alanylglycine | L-alanylglycine + Water <-> L-alanine + Glycine | cytoplasm | 3.4.11.23 | WP_002904806.1 or HK58_RS00765 or HK58_RS09435 or HK58_RS13920 or HK58_RS24425 or HK58_RS11110 or HK58_RS10930 or WP_002913953.1 or HK58_RS08870 or HK58_RS10930 | -
Hydrolysis of L-alanyl-L-histidine | L-alanyl-L-histidine + Water <-> L-alanine + L-histidine | cytoplasm | 3.4.11.23 | HK58_RS09435 or HK58_RS00765 or WP_002904806.1 or HK58_RS13920 or HK58_RS24425 or HK58_RS11110 or HK58_RS10930 or WP_002913953.1 or HK58_RS08870 or HK58_RS10930 | -
Hydrolysis of L-alanyl-L-leucine | L-alanyl-L-leucine + Water <-> L-alanine + L-leucine | cytoplasm | 3.4.11.23 | HK58_RS09435 or WP_002904806.1 or HK58_RS00765 or HK58_RS13920 or HK58_RS24425 or HK58_RS11110 or HK58_RS10930 or HK58_RS08870 or WP_002913953.1 or HK58_RS10930 | -
Hydrolysis of L-alanyl-L-threonine | L-alanyl-L-threonine + Water <-> L-alanine + L-threonine | cytoplasm | 3.4.11.23 | HK58_RS09435 or HK58_RS00765 or WP_002904806.1 or HK58_RS13920 or HK58_RS24425 or HK58_RS11110 or HK58_RS10930 or WP_002913953.1 or HK58_RS08870 or HK58_RS10930 | -
Hydrolysis of L-methionyl-L-alanine | Water + L-methionyl-L-alanine <-> L-alanine + L-methionine | cytoplasm | 3.4.11.23 | HK58_RS09435 or HK58_RS00765 or WP_002904806.1 or HK58_RS13920 or HK58_RS24425 or HK58_RS11110 or HK58_RS10930 or WP_002913953.1 or HK58_RS08870 or HK58_RS10930 | -
Hydrolysis of Glycyl-L-methionine | Glycyl-L-methionine + Water <-> Glycine + L-methionine | cytoplasm | 3.4.11.23 | WP_002904806.1 or HK58_RS00765 or HK58_RS09435 or HK58_RS13920 or HK58_RS24425 or HK58_RS11110 or HK58_RS10930 or WP_002913953.1 or HK58_RS08870 or HK58_RS10930 | -
Hydrolysis of Glycyl-L-asparagine | Glycyl-L-asparagine + Water <-> L-asparagine + Glycine | cytoplasm | 3.4.11.23 | HK58_RS00765 or WP_002904806.1 or HK58_RS09435 or HK58_RS13920 or HK58_RS24425 or HK58_RS11110 or HK58_RS10930 or WP_002913953.1 or HK58_RS08870 or HK58_RS10930 | -
Hydrolysis of Glycyl-L-aspartate | Glycyl-L-aspartate + Water <-> L-aspartate + Glycine | cytoplasm | 3.4.11.23 | HK58_RS09435 or HK58_RS00765 or WP_002904806.1 or HK58_RS13920 or HK58_RS24425 or HK58_RS11110 or HK58_RS10930 or HK58_RS08870 or WP_002913953.1 or HK58_RS10930 | -
Hydrolysis of Glycyl-L-glutamine | Glycyl-L-glutamine + Water <-> L-glutamine + Glycine | cytoplasm | 3.4.11.23 | HK58_RS09435 or WP_002904806.1 or HK58_RS00765 or HK58_RS13920 or HK58_RS24425 or HK58_RS11110 or HK58_RS10930 or WP_002913953.1 or HK58_RS08870 or HK58_RS10930 | -
Hydrolysis of Glycyl-L-glutamate | Glycyl-L-glutamate + Water <-> L-glutamate + Glycine | cytoplasm | 3.4.11.23 | HK58_RS09435 or HK58_RS00765 or WP_002904806.1 or HK58_RS13920 or HK58_RS24425 or HK58_RS11110 or HK58_RS10930 or HK58_RS08870 or WP_002913953.1 or HK58_RS10930 | -
Hydrolysis of Glycylleucine | Glycylleucine + Water <-> Glycine + L-leucine | cytoplasm | 3.4.11.2 | HK58_RS00765 or WP_002904806.1 or HK58_RS09435 or HK58_RS13920 or HK58_RS24425 or HK58_RS11110 or HK58_RS10930 or WP_002913953.1 or HK58_RS08870 or HK58_RS10930 | -
Hydrolysis of Glycylphenylalanine | Glycylphenylalanine + Water <-> Glycine + L-phenylalanine | cytoplasm | 3.4.11.2 | HK58_RS09435 or WP_002904806.1 or HK58_RS00765 or HK58_RS13920 or HK58_RS24425 or HK58_RS11110 or HK58_RS10930 or WP_002913953.1 or HK58_RS08870 or HK58_RS10930 | -
Hydrolysis of Prolylglycine | Glycylproline + Water <-> Glycine + L-proline | cytoplasm | 3.4.13.18 | HK58_RS09435 or WP_002904806.1 or HK58_RS00765 or HK58_RS13920 or HK58_RS24425 or HK58_RS11110 or HK58_RS10930 or WP_002913953.1 or HK58_RS08870 or HK58_RS10930 | -
Hydrolysis of Glycyl-L-tyrosine | Glycyl-L-tyrosine + Water <-> Glycine + L-tyrosine | cytoplasm | 3.4.11.23 | WP_002904806.1 or HK58_RS00765 or HK58_RS09435 or HK58_RS13920 or HK58_RS24425 or HK58_RS11110 or HK58_RS10930 or HK58_RS08870 or WP_002913953.1 or HK58_RS10930 | -
Gly-Cys aminopeptidase | Gly-Cys + Water -> L-cysteine + Glycine | cytoplasm | - | HK58_RS09435 or HK58_RS00765 or WP_002904806.1 or HK58_RS13920 or HK58_RS24425 or HK58_RS11110 or HK58_RS10930 or WP_002913953.1 or HK58_RS08870 or HK58_RS10930 | -

Genes: HK58_RS09435, HK58_RS00765, WP_002904806.1, HK58_RS13920, HK58_RS24425, HK58_RS11110, HK58_RS10930, WP_002913953.1, HK58_RS08870

Subsystem: Peptide metabolism